Pathway: Streptomycin biosynthesis - Ralstonia solanacearum CMR15
KEGG pathway rsm00521
Organism: Ralstonia solanacearum CMR15 (Prokaryotes > Bacteria > Betaproteobacteria > Ralstonia)
Derived from the reference map by orthology, which does not show that the pathway is active here.
Class: Metabolism > Biosynthesis of other secondary metabolites

Streptomycin is an aminocyclitol-aminoglycoside antibiotic produced by Streptomyces griseus. Streptomycin consists of aminocyclitol (streptidine), 6-deoxyhexose (streptose), and N-methyl-L-glucosamine moieties, which are formed by independent biosynthetic pathways. All of the moieties are derived from D-glucose. The streptidine moiety is synthesized via myo-inositol, which is then oxidized at C-1 and transaminated to give scyllo-inosamine. After phosphorylation, the compound is transamidinated by arginine. The same procedure is repeated at the C-3 position. The streptose moiety is made from D-glucose via a dTDP-glucose pathway. The exact biosynthetic route for the N-methyl-L-glucosamine moiety is unknown, though the biosynthetic gene cluster have been proposed.

dTDP-L-Rha biosynthesis, Glc-1P => dTDP-L-Rha (module M00793, complete in this genome)
(1) D-Glucose 1-phosphate => dTDP-glucose. dTTP + D-Glucose 1-phosphate <=> Diphosphate + dTDP-glucose (R02328, EC 2.7.7.24). Catalysed by glucose-1-phosphate thymidylyltransferase: rfbA (CMR15_30236).
(2) dTDP-glucose => dTDP-4-oxo-6-deoxy-D-glucose. dTDP-glucose <=> dTDP-4-oxo-6-deoxy-D-glucose + H2O (R06513, EC 4.2.1.46). Catalysed by dTDP-glucose 4,6-dehydratase: rfbB (CMR15_30238).
(3) dTDP-4-oxo-6-deoxy-D-glucose <=> dTDP-4-dehydro-beta-L-rhamnose (R06514, EC 5.1.3.13). Catalysed by dTDP-4-dehydrorhamnose 3,5-epimerase: rfbC (CMR15_30235).
(4) dTDP-4-dehydro-beta-L-rhamnose => dTDP-L-rhamnose. dTDP-L-rhamnose + NADP+ <=> dTDP-4-dehydro-beta-L-rhamnose + NADPH + H+ (R02777, EC 1.1.1.133). Catalysed by dTDP-4-dehydrorhamnose reductase: rfbD (CMR15_30237).

Further reactions
  D-Glucose 1-phosphate <=> D-Glucose 6-phosphate (R08639, EC 5.4.2.2). Catalysed by phosphomannomutase / phosphoglucomutase: cpsG (CMR15_30228).
  1D-myo-Inositol 3-phosphate => myo-Inositol. 1D-myo-Inositol 3-phosphate + H2O <=> myo-Inositol + Orthophosphate (R01187, EC 3.1.3.25). Catalysed by myo-inositol-1(or 4)-monophosphatase: suhB (CMR15_20366).
  myo-Inositol => 2,4,6/3,5-Pentahydroxycyclohexanone. myo-Inositol + NAD+ <=> 2,4,6/3,5-Pentahydroxycyclohexanone + NADH + H+ (R01183, EC 1.1.1.18). Catalysed by myo-inositol 2-dehydrogenase / D-chiro-inositol 1-dehydrogenase: idh (CMR15_10832), idh (CMR15_20452).
  D-Glucose => D-Glucose 6-phosphate. ATP + D-Glucose <=> ADP + D-Glucose 6-phosphate (R00299, EC 2.7.1.2). Catalysed by glucokinase: glk (CMR15_mp30204).

Modules complete in this genome
  dTDP-L-Rha biosynthesis, Glc-1P => dTDP-L-Rha (M00793)
